# Microbial metabolism in diverse environments - Dickeya chrysanthemi (part 2 of 2)
KEGG pathway dze01120
Organism: Dickeya chrysanthemi (Prokaryotes > Bacteria > Enterobacteria > Dickeya)
Genes are placed on KEGG's reference pathway by orthology. The organism may not use every step.
Only part of this genome's gene assignments is listed here.

## Further reactions
* L-Serine <=> 5,10-Methylenetetrahydromethanopterin. L-Serine + 5,6,7,8-Tetrahydromethanopterin <=> 5,10-Methylenetetrahydromethanopterin + Glycine + H2O (R09099, EC 2.1.2.1). Catalysed by glycine hydroxymethyltransferase: Dd1591_1093.
* 2-Phospho-D-glycerate <=> 3-Phospho-D-glycerate (R01518, EC 5.4.2.11). Catalysed by 2,3-bisphosphoglycerate-dependent phosphoglycerate mutase: Dd1591_2895; 2,3-bisphosphoglycerate-dependent phosphoglycerate mutase: Dd1591_0528.
* alpha-D-Glucose 6-phosphate <=> beta-D-Fructose 6-phosphate (R02740, EC 5.3.1.9). Catalysed by glucose-6-phosphate isomerase: Dd1591_0373.
* Formate <=> CO2. Formate + NAD+ <=> H+ + CO2 + NADH (R00519, EC 1.17.1.9). Catalysed by formate dehydrogenase major subunit: Dd1591_1427; formate dehydrogenase iron-sulfur subunit: Dd1591_1428; formate dehydrogenase subunit gamma: Dd1591_1429.
* S-(Hydroxymethyl)glutathione <=> S-Formylglutathione. S-(Hydroxymethyl)glutathione + NAD+ <=> S-Formylglutathione + NADH + H+ (R06983, EC 1.1.1.284). Catalysed by S-(hydroxymethyl)glutathione dehydrogenase / alcohol dehydrogenase: Dd1591_2411.
* S-Formylglutathione <=> Formate. S-Formylglutathione + H2O <=> Formate + Glutathione (R00527, EC 3.1.2.12). Catalysed by S-formylglutathione hydrolase: Dd1591_2412.
* D-Gluconic acid <=> 6-Phospho-D-gluconate. ATP + D-Gluconic acid <=> ADP + 6-Phospho-D-gluconate (R01737, EC 2.7.1.12). Catalysed by gluconokinase: Dd1591_0216.
* D-Gluconic acid <=> 2-Keto-D-gluconic acid. D-Gluconic acid + NADP+ <=> 2-Keto-D-gluconic acid + NADPH + H+ (R01739, EC 1.1.1.215). Catalysed by glyoxylate/hydroxypyruvate/2-ketogluconate reductase: Dd1591_0038.
* 2-Dehydro-3-deoxy-D-gluconate <=> (4S)-4,6-Dihydroxy-2,5-dioxohexanoate. 2-Dehydro-3-deoxy-D-gluconate + NAD+ <=> (4S)-4,6-Dihydroxy-2,5-dioxohexanoate + NADH + H+ (R01542, EC 1.1.1.127). Catalysed by 2-dehydro-3-deoxy-D-gluconate 5-dehydrogenase: Dd1591_1971.
* 3-Hydroxypimeloyl-CoA <=> 3-Oxopimeloyl-CoA. 3-Hydroxypimeloyl-CoA + NAD+ <=> 3-Oxopimeloyl-CoA + NADH + H+ (R05305, EC 1.1.1.35). Catalysed by 3-hydroxyacyl-CoA dehydrogenase / enoyl-CoA hydratase / 3-hydroxybutyryl-CoA epimerase / enoyl-CoA isomerase: Dd1591_3901.
* 3-Oxopimeloyl-CoA <=> Glutaryl-CoA. 3-Oxopimeloyl-CoA + CoA <=> Glutaryl-CoA + Acetyl-CoA (R05586, EC 2.3.1.16). Catalysed by acetyl-CoA acyltransferase: Dd1591_1340.
* 5-Hydroxyisourate <=> 5-Hydroxy-2-oxo-4-ureido-2,5-dihydro-1H-imidazole-5-carboxylate. 5-Hydroxyisourate + H2O <=> 5-Hydroxy-2-oxo-4-ureido-2,5-dihydro-1H-imidazole-5-carboxylate (R06601, EC 3.5.2.17). Catalysed by 5-hydroxyisourate hydrolase: Dd1591_3570.
* Ammonia <=> L-Glutamine. ATP + L-Glutamate + Ammonia <=> ADP + Orthophosphate + L-Glutamine (R00253, EC 6.3.1.2). Catalysed by glutamine synthetase: Dd1591_4156.
* (S)-Allantoin <=> (R)(-)-Allantoin (R03925, EC 5.1.99.3). Catalysed by allantoin racemase: Dd1591_0868.
* 3'-Phosphoadenylyl sulfate <=> Adenylyl sulfate. 3'-Phosphoadenylyl sulfate + H2O <=> Adenylyl sulfate + Orthophosphate (R00508, EC 3.1.3.7). Catalysed by 3'(2'), 5'-bisphosphate nucleotidase: Dd1591_0784.
* O-Succinyl-L-homoserine + Hydrogen sulfide <=> L-Homocysteine + Succinate (R01288, EC 2.5.1.48). Catalysed by cystathionine gamma-synthase: Dd1591_0120.
* Thiosulfate <=> Sulfite. Thiosulfate + Cyanide ion <=> Sulfite + Thiocyanate (R01931, EC 2.8.1.1). Catalysed by thiosulfate/3-mercaptopyruvate sulfurtransferase: Dd1591_1113.
* D-Glucose 1-phosphate <=> UDP-glucose. UTP + D-Glucose 1-phosphate <=> Diphosphate + UDP-glucose (R00289, EC 2.7.7.9). Catalysed by UTP--glucose-1-phosphate uridylyltransferase: Dd1591_2200, Dd1591_2848.
* UDP-glucose <=> UDP-glucuronate. UDP-glucose + H2O + 2 NAD+ <=> UDP-glucuronate + 2 NADH + 2 H+ (R00286, EC 1.1.1.22). Catalysed by UDPglucose 6-dehydrogenase: Dd1591_2849.
* (R)-Lactate <=> Pyruvate. (R)-Lactate + NAD+ <=> Pyruvate + NADH + H+ (R00704, EC 1.1.1.28). Catalysed by D-lactate dehydrogenase: Dd1591_1778.
* Ethanol <=> Acetaldehyde. Ethanol + NADP+ <=> Acetaldehyde + NADPH + H+ (R00746, EC 1.1.1.2). Catalysed by alcohol dehydrogenase (NADP+): Dd1591_2741, Dd1591_3848.
* Ethanol <=> Acetaldehyde. Ethanol + NAD+ <=> Acetaldehyde + NADH + H+ (R00754, EC 1.1.1.1). Catalysed by S-(hydroxymethyl)glutathione dehydrogenase / alcohol dehydrogenase: Dd1591_2411; acetaldehyde dehydrogenase / alcohol dehydrogenase: Dd1591_2197; alcohol dehydrogenase: Dd1591_1857.
* D-Fructose 1-phosphate <=> Glycerone phosphate. D-Fructose 1-phosphate <=> Glycerone phosphate + D-Glyceraldehyde (R02568, EC 4.1.2.13). Catalysed by fructose-bisphosphate aldolase, class II: Dd1591_0514.
* D-Glucose 1-phosphate <=> alpha-D-Glucose. D-Glucose 1-phosphate + H2O <=> alpha-D-Glucose + Orthophosphate (R00947, EC 3.1.3.10). Catalysed by glucose-1-phosphatase: Dd1591_4154.
* alpha-D-Glucose <=> beta-D-Glucose (R01602, EC 5.1.3.3). Catalysed by aldose 1-epimerase: Dd1591_2889.
* beta-D-Glucose <=> beta-D-Glucose 6-phosphate. ATP + beta-D-Glucose <=> ADP + beta-D-Glucose 6-phosphate (R01600, EC 2.7.1.2). Catalysed by glucokinase: Dd1591_0024.
* alpha-D-Glucose <=> alpha-D-Glucose 6-phosphate. ATP + alpha-D-Glucose <=> ADP + alpha-D-Glucose 6-phosphate (R01786, EC 2.7.1.2). Catalysed by glucokinase: Dd1591_0024.
* D-Glucose 1-phosphate <=> alpha-D-Glucose 6-phosphate (R00959, EC 5.4.2.2). Catalysed by phosphoglucomutase: Dd1591_2933.
* Butanal <=> Butanoyl-CoA. Butanal + CoA + NAD+ <=> Butanoyl-CoA + NADH + H+ (R01172, EC 1.2.1.10). Catalysed by acetaldehyde dehydrogenase / alcohol dehydrogenase: Dd1591_2197.
* myo-Inositol <=> 2,4,6/3,5-Pentahydroxycyclohexanone. myo-Inositol + NAD+ <=> 2,4,6/3,5-Pentahydroxycyclohexanone + NADH + H+ (R01183, EC 1.1.1.18). Catalysed by myo-inositol 2-dehydrogenase / D-chiro-inositol 1-dehydrogenase: Dd1591_3339.
* 2,4,6/3,5-Pentahydroxycyclohexanone <=> 3D-3,5/4-Trihydroxycyclohexane-1,2-dione. 2,4,6/3,5-Pentahydroxycyclohexanone <=> 3D-3,5/4-Trihydroxycyclohexane-1,2-dione + H2O (R02782, EC 4.2.1.44). Catalysed by inosose dehydratase: Dd1591_3333.
* 3D-3,5/4-Trihydroxycyclohexane-1,2-dione <=> 5-Deoxy-D-glucuronate. 3D-3,5/4-Trihydroxycyclohexane-1,2-dione + H2O <=> 5-Deoxy-D-glucuronate (R08603, EC 3.7.1.22). Catalysed by 3D-(3,5/4)-trihydroxycyclohexane-1,2-dione acylhydrolase (decyclizing): Dd1591_3342.
* Benzoyl phosphate <=> Benzoate. Benzoyl phosphate + H2O <=> Benzoate + Orthophosphate (R01421, EC 3.6.1.7). Catalysed by acylphosphatase: Dd1591_1219.
* D-Glucuronate <=> D-Fructuronate (R01482, EC 5.3.1.12). Catalysed by glucuronate isomerase: Dd1591_3511.
* Pyridoxine <=> Pyridoxal. Pyridoxine + NADP+ <=> Pyridoxal + NADPH + H+ (R01708, EC 1.1.1.65). Catalysed by pyridoxine 4-dehydrogenase: Dd1591_2685.
* Pyridoxamine <=> Pyridoxal. Pyridoxamine + H2O + Oxygen <=> Pyridoxal + Ammonia + Hydrogen peroxide (R01710, EC 1.4.3.5). Catalysed by pyridoxamine 5'-phosphate oxidase: Dd1591_1726.
* Pyridoxine <=> Pyridoxal. Pyridoxine + Oxygen <=> Pyridoxal + Hydrogen peroxide (R01711, EC 1.4.3.5). Catalysed by pyridoxamine 5'-phosphate oxidase: Dd1591_1726.
* O-Phospho-L-homoserine <=> L-Threonine. O-Phospho-L-homoserine + H2O <=> L-Threonine + Orthophosphate (R01466, EC 4.2.3.1). Catalysed by threonine synthase: Dd1591_0535.
* L-Homoserine <=> L-Aspartate 4-semialdehyde. L-Homoserine + NAD+ <=> L-Aspartate 4-semialdehyde + NADH + H+ (R01773, EC 1.1.1.3). Catalysed by bifunctional aspartokinase / homoserine dehydrogenase 1: Dd1591_0533; bifunctional aspartokinase / homoserine dehydrogenase 2: Dd1591_0121.
* L-Homoserine <=> L-Aspartate 4-semialdehyde. L-Homoserine + NADP+ <=> L-Aspartate 4-semialdehyde + NADPH + H+ (R01775, EC 1.1.1.3). Catalysed by bifunctional aspartokinase / homoserine dehydrogenase 1: Dd1591_0533; bifunctional aspartokinase / homoserine dehydrogenase 2: Dd1591_0121.
* L-Homoserine <=> O-Succinyl-L-homoserine. Succinyl-CoA + L-Homoserine <=> CoA + O-Succinyl-L-homoserine (R01777, EC 2.3.1.46). Catalysed by homoserine O-acetyltransferase/O-succinyltransferase: Dd1591_3724; homoserine O-succinyltransferase/O-acetyltransferase: Dd1591_0364.
* Pectin <=> Pectate. Pectin + n H2O <=> n Methanol + Pectate (R02362, EC 3.1.1.11). Catalysed by pectinesterase: Dd1591_1087, Dd1591_2469.
* Pectate <=> Digalacturonate. Pectate + H2O <=> Digalacturonate + Pectate (R02360, EC 3.2.1.15). Catalysed by polygalacturonase: Dd1591_3030.
* Pectate <=> 4-(4-Deoxy-alpha-D-gluc-4-enuronosyl)-D-galacturonate. Pectate <=> 4-(4-Deoxy-alpha-D-gluc-4-enuronosyl)-D-galacturonate + Pectate (R02361, EC 4.2.2.2, 4.2.2.9). Catalysed by pectate lyase: Dd1591_0270, Dd1591_0271, Dd1591_1089, Dd1591_1090, Dd1591_1091; pectate disaccharide-lyase: Dd1591_1970; pectate disaccharide-lyase: Dd1591_4196.
* 4-(4-Deoxy-alpha-D-gluc-4-enuronosyl)-D-galacturonate <=> 5-Dehydro-4-deoxy-D-glucuronate. 4-(4-Deoxy-alpha-D-gluc-4-enuronosyl)-D-galacturonate <=> 2 5-Dehydro-4-deoxy-D-glucuronate (R04382, EC 4.2.2.6). Catalysed by oligogalacturonide lyase: Dd1591_1948.
* L-Rhamnose <=> L-Rhamnulose (R02437, EC 5.3.1.14). Catalysed by L-rhamnose isomerase: Dd1591_3610.
* L-Rhamnulose <=> L-Rhamnulose 1-phosphate. ATP + L-Rhamnulose <=> ADP + L-Rhamnulose 1-phosphate (R03014, EC 2.7.1.5). Catalysed by rhamnulokinase: Dd1591_3609.
* L-Rhamnulose 1-phosphate <=> (S)-Lactaldehyde + Glycerone phosphate. L-Rhamnulose 1-phosphate <=> Glycerone phosphate + (S)-Lactaldehyde (R02263, EC 4.1.2.19). Catalysed by rhamnulose-1-phosphate aldolase: Dd1591_3611.
* D-Mannonate <=> D-Fructuronate. D-Mannonate + NAD+ <=> D-Fructuronate + NADH + H+ (R02454, EC 1.1.1.57). Catalysed by fructuronate reductase: Dd1591_1267, Dd1591_3363.
* 4-Hydroxyphenylacetate <=> 3,4-Dihydroxyphenylacetate. 4-Hydroxyphenylacetate + Oxygen + NADH + H+ <=> 3,4-Dihydroxyphenylacetate + NAD+ + H2O (R02698, EC 1.14.14.9). Catalysed by 4-hydroxyphenylacetate 3-monooxygenase: Dd1591_0652.
* N-Succinyl-LL-2,6-diaminoheptanedioate <=> LL-2,6-Diaminoheptanedioate. N-Succinyl-LL-2,6-diaminoheptanedioate + H2O <=> Succinate + LL-2,6-Diaminoheptanedioate (R02734, EC 3.5.1.18). Catalysed by succinyl-diaminopimelate desuccinylase: Dd1591_2976.
* D-Fructose <=> D-Fructose 1-phosphate. Protein N(pi)-phospho-L-histidine + D-Fructose <=> Protein histidine + D-Fructose 1-phosphate (R03232, EC 2.7.1.202). Catalysed by fructose PTS system EIIBC or EIIC component: Dd1591_2424.
* 7-Methyl-3-oxo-6-octenoyl-CoA <=> 5-Methylhex-4-enoyl-CoA + Acetyl-CoA. 7-Methyl-3-oxo-6-octenoyl-CoA + CoA <=> 5-Methylhex-4-enoyl-CoA + Acetyl-CoA (R08091, EC 2.3.1.16). Catalysed by acetyl-CoA acyltransferase: Dd1591_1340.
* (2E)-5-Methylhexa-2,4-dienoyl-CoA <=> 3-Hydroxy-5-methylhex-4-enoyl-CoA. (2E)-5-Methylhexa-2,4-dienoyl-CoA + H2O <=> 3-Hydroxy-5-methylhex-4-enoyl-CoA (R08093, EC 4.2.1.17). Catalysed by 3-hydroxyacyl-CoA dehydrogenase / enoyl-CoA hydratase / 3-hydroxybutyryl-CoA epimerase / enoyl-CoA isomerase: Dd1591_3901.
* 3-Hydroxy-5-methylhex-4-enoyl-CoA <=> 5-Methyl-3-oxo-4-hexenoyl-CoA. 3-Hydroxy-5-methylhex-4-enoyl-CoA + NAD+ <=> 5-Methyl-3-oxo-4-hexenoyl-CoA + NADH + H+ (R08094, EC 1.1.1.35). Catalysed by 3-hydroxyacyl-CoA dehydrogenase / enoyl-CoA hydratase / 3-hydroxybutyryl-CoA epimerase / enoyl-CoA isomerase: Dd1591_3901.
* 5-Methyl-3-oxo-4-hexenoyl-CoA <=> 3-Methylcrotonyl-CoA. 5-Methyl-3-oxo-4-hexenoyl-CoA + CoA <=> 3-Methylcrotonyl-CoA + Acetyl-CoA (R08095, EC 2.3.1.16). Catalysed by acetyl-CoA acyltransferase: Dd1591_1340.
* O-Phospho-L-serine <=> 3-Phosphonooxypyruvate. O-Phospho-L-serine + 2-Oxoglutarate <=> 3-Phosphonooxypyruvate + L-Glutamate (R04173, EC 2.6.1.52). Catalysed by phosphoserine aminotransferase: Dd1591_0020, Dd1591_2342.
* Protoanemonin <=> cis-Acetylacrylate. Protoanemonin + H2O <=> cis-Acetylacrylate (R05510, EC 3.1.1.45). Catalysed by carboxymethylenebutenolidase: Dd1591_3933.
* N-Succinyl-LL-2,6-diaminoheptanedioate <=> N-Succinyl-2-L-amino-6-oxoheptanedioate. N-Succinyl-LL-2,6-diaminoheptanedioate + 2-Oxoglutarate <=> N-Succinyl-2-L-amino-6-oxoheptanedioate + L-Glutamate (R04475, EC 2.6.1.17). Catalysed by acetylornithine/N-succinyldiaminopimelate aminotransferase: Dd1591_0285.
* cis-4-Carboxymethylenebut-2-en-4-olide <=> 2-Maleylacetate. cis-4-Carboxymethylenebut-2-en-4-olide + H2O <=> 2-Maleylacetate (R03893, EC 3.1.1.45). Catalysed by carboxymethylenebutenolidase: Dd1591_3933.
* trans-3-Chloro-2-propene-1-ol <=> trans-3-Chloroallyl aldehyde. trans-3-Chloro-2-propene-1-ol + NAD+ <=> trans-3-Chloroallyl aldehyde + NADH + H+ (R05233, EC 1.1.1.1). Catalysed by S-(hydroxymethyl)glutathione dehydrogenase / alcohol dehydrogenase: Dd1591_2411; acetaldehyde dehydrogenase / alcohol dehydrogenase: Dd1591_2197; alcohol dehydrogenase: Dd1591_1857.
* cis-3-Chloro-2-propene-1-ol <=> cis-3-Chloroallyl aldehyde. cis-3-Chloro-2-propene-1-ol + NAD+ <=> cis-3-Chloroallyl aldehyde + NADH + H+ (R05234, EC 1.1.1.1). Catalysed by S-(hydroxymethyl)glutathione dehydrogenase / alcohol dehydrogenase: Dd1591_2411; acetaldehyde dehydrogenase / alcohol dehydrogenase: Dd1591_2197; alcohol dehydrogenase: Dd1591_1857.
* Benzoylacetyl-CoA <=> Benzoyl-CoA. Benzoylacetyl-CoA + CoA <=> Benzoyl-CoA + Acetyl-CoA (R05506, EC 2.3.1.16). Catalysed by acetyl-CoA acyltransferase: Dd1591_1340.
* cis-2-Chloro-4-carboxymethylenebut-2-en-1,4-olide <=> 2-Chloromaleylacetate. cis-2-Chloro-4-carboxymethylenebut-2-en-1,4-olide + H2O <=> 2-Chloromaleylacetate (R05511, EC 3.1.1.45). Catalysed by carboxymethylenebutenolidase: Dd1591_3933.
* trans-4-Carboxymethylenebut-2-en-4-olide <=> 2-Maleylacetate. trans-4-Carboxymethylenebut-2-en-4-olide + H2O <=> 2-Maleylacetate (R06838, EC 3.1.1.45). Catalysed by carboxymethylenebutenolidase: Dd1591_3933.
* D-Mannonate <=> 2-Dehydro-3-deoxy-D-gluconate. D-Mannonate <=> 2-Dehydro-3-deoxy-D-gluconate + H2O (R05606, EC 4.2.1.8). Catalysed by mannonate dehydratase: Dd1591_4112; mannonate dehydratase: Dd1591_1270.
* 2,5-Dichloro-carboxymethylenebut-2-en-4-olide <=> 2,5-Dichloro-4-oxohex-2-enedioate. 2,5-Dichloro-carboxymethylenebut-2-en-4-olide + H2O <=> 2,5-Dichloro-4-oxohex-2-enedioate (R06835, EC 3.1.1.45). Catalysed by carboxymethylenebutenolidase: Dd1591_3933.
* 1-Hydroxymethylnaphthalene <=> 1-Naphthaldehyde. 1-Hydroxymethylnaphthalene + NAD+ <=> 1-Naphthaldehyde + NADH + H+ (R06917, EC 1.1.1.1). Catalysed by S-(hydroxymethyl)glutathione dehydrogenase / alcohol dehydrogenase: Dd1591_2411; acetaldehyde dehydrogenase / alcohol dehydrogenase: Dd1591_2197; alcohol dehydrogenase: Dd1591_1857.
* (2-Naphthyl)methanol <=> 2-Naphthaldehyde. (2-Naphthyl)methanol + NAD+ <=> 2-Naphthaldehyde + NADH + H+ (R06927, EC 1.1.1.1). Catalysed by S-(hydroxymethyl)glutathione dehydrogenase / alcohol dehydrogenase: Dd1591_2411; acetaldehyde dehydrogenase / alcohol dehydrogenase: Dd1591_2197; alcohol dehydrogenase: Dd1591_1857.
* 2,4-Diamino-6-nitrotoluene <=> 2,4-Diamino-6-hydroxylaminotoluene (R08034, EC 1.12.99.6). Catalysed by hydrogenase large subunit: Dd1591_1413; hydrogenase small subunit: Dd1591_1410.
* 5-Fluoromuconolactone <=> 2-Maleylacetate. 5-Fluoromuconolactone + H2O <=> 2-Maleylacetate + Hydrofluoric acid (R08120, EC 3.1.1.45). Catalysed by carboxymethylenebutenolidase: Dd1591_3933.
* 4-Fluoromuconolactone <=> 2-Maleylacetate. 4-Fluoromuconolactone + H2O <=> 2-Maleylacetate + Hydrofluoric acid (R08121, EC 3.1.1.45). Catalysed by carboxymethylenebutenolidase: Dd1591_3933.
* L-Fucose <=> L-Fucono-1,5-lactone. L-Fucose + NAD+ <=> L-Fucono-1,5-lactone + NADH + H+ (R08926, EC 1.1.1.122). Catalysed by D-threo-aldose 1-dehydrogenase: Dd1591_1289.
* 2,3,5-Trichlorodienelactone <=> 2,3,5-Trichloromaleylacetate. 2,3,5-Trichlorodienelactone + H2O <=> 2,3,5-Trichloromaleylacetate (R09136, EC 3.1.1.45). Catalysed by carboxymethylenebutenolidase: Dd1591_3933.
* 3-Chloro-2-methyldienelactone <=> 3-Chloro-2-methylmaleylacetate. 3-Chloro-2-methyldienelactone + H2O <=> 3-Chloro-2-methylmaleylacetate (R09220, EC 3.1.1.45). Catalysed by carboxymethylenebutenolidase: Dd1591_3933.
* 2-Chloro-5-methyl-cis-dienelactone <=> 2-Chloro-5-methylmaleylacetate. 2-Chloro-5-methyl-cis-dienelactone + H2O <=> 2-Chloro-5-methylmaleylacetate (R09222, EC 3.1.1.45). Catalysed by carboxymethylenebutenolidase: Dd1591_3933.
* 1D-chiro-Inositol <=> 1-Keto-D-chiro-inositol. 1D-chiro-Inositol + NAD+ <=> 1-Keto-D-chiro-inositol + NADH + H+ (R09951, EC 1.1.1.369). Catalysed by myo-inositol 2-dehydrogenase / D-chiro-inositol 1-dehydrogenase: Dd1591_3339.
* scyllo-Inositol <=> 2,4,6/3,5-Pentahydroxycyclohexanone. scyllo-Inositol + NADP+ <=> 2,4,6/3,5-Pentahydroxycyclohexanone + NADPH + H+ (R09954, EC 1.1.1.-). Catalysed by scyllo-inositol 2-dehydrogenase (NADP+): Dd1591_2702.
* Oxamate <=> Ammonia + Oxalate. Oxamate + H2O <=> Oxalate + Ammonia (R11617, EC 3.5.1.126). Catalysed by oxamate amidohydrolase: Dd1591_0875.
* 3,24-Dioxocholest-4-en-26-oyl-CoA <=> 3-Oxochol-4-en-24-oyl-CoA. 3,24-Dioxocholest-4-en-26-oyl-CoA + CoA <=> 3-Oxochol-4-en-24-oyl-CoA + Propanoyl-CoA (R13467, EC 2.3.1.16). Catalysed by acetyl-CoA acyltransferase: Dd1591_1340.
* 3,22-Dioxochol-4-en-24-oyl-CoA <=> 3-Oxopregnene-20-carboxyl-CoA. 3,22-Dioxochol-4-en-24-oyl-CoA + CoA <=> 3-Oxopregnene-20-carboxyl-CoA + Acetyl-CoA (R13471, EC 2.3.1.16). Catalysed by acetyl-CoA acyltransferase: Dd1591_1340.
* 3-[(3aS,4S,5R,7aS)-5-Hydroxy-7a-methyl-1-oxooctahydro-1H-inden-4-yl]-3-oxopropanoyl-CoA <=> (3aS,4S,5R,7aS)-5-Hydroxy-7a-methyl-1-oxooctahydro-1H-indene-4-carboxyl-CoA + Acetyl-CoA. 3-[(3aS,4S,5R,7aS)-5-Hydroxy-7a-methyl-1-oxooctahydro-1H-inden-4-yl]-3-oxopropanoyl-CoA + CoA <=> (3aS,4S,5R,7aS)-5-Hydroxy-7a-methyl-1-oxooctahydro-1H-indene-4-carboxyl-CoA + Acetyl-CoA (R13479, EC 2.3.1.16). Catalysed by acetyl-CoA acyltransferase: Dd1591_1340.
* 9-Carboxy-6-methyl-3,7-dioxononanoyl-CoA <=> 7-Carboxy-4-methyl-5-oxoheptanoyl-CoA. 9-Carboxy-6-methyl-3,7-dioxononanoyl-CoA + CoA <=> 7-Carboxy-4-methyl-5-oxoheptanoyl-CoA + Acetyl-CoA (R13483, EC 2.3.1.16). Catalysed by acetyl-CoA acyltransferase: Dd1591_1340.
* Guanidine <=> Carboxyguanidine. ATP + Guanidine + HCO3- <=> ADP + Orthophosphate + Carboxyguanidine (R13626, EC 6.3.4.26). Catalysed by urea/guanidine carboxylase: Dd1591_0045.

## Other genes on the map
* Dd1591_1972: 4-deoxy-L-threo-5-hexosulose-uronate ketol-isomerase [K01815; EC 5.3.1.17]
* Dd1591_1973: Cupin 2 conserved barrel domain protein [K26933; EC 4.2.99.25]

## Modules complete in this genome
* Pentose phosphate pathway (Pentose phosphate cycle) (M00004)
* Pentose phosphate pathway, oxidative phase, glucose-6P => ribulose-5P (M00006)
* Pentose phosphate pathway, non-oxidative phase, fructose-6P => ribose-5P (M00007)
* Assimilatory sulfate reduction, sulfate => H2S (M00176)
* Ascorbate degradation, ascorbate => D-xylulose-5P (M00550)
* Assimilatory nitrate reduction, nitrate => ammonia (M00531)
* Galacturonate degradation, bacteria, galacturonate => pyruvate + glyceraldehyde-3P (M00631)
* Phosphate acetyltransferase-acetate kinase pathway, acetyl-CoA => acetate (M00579)
